Peptidoglycan biosynthesis in Bordetella hinzii
Subsystem of KBase model GCF_001078275.1, a genome-scale metabolic model of Bordetella hinzii. It holds 7 reactions and 4 genes.
The model file names no subsystems; reactions are grouped by the subsystem or pathway that their identifiers have in BiGG, VMH, KEGG or MetaCyc, so a group may be only a fragment of its pathway.

- H2O + Bactoprenyl diphosphate => Phosphate + 2 H+ + Undecaprenylphosphate in the cytosol. Undecaprenyl-diphosphate phosphohydrolase (EC 3.6.1.27), encoded by ACR54_RS06040.
- Undecaprenylphosphate + UDPMurAc(oyl-L-Ala-D-gamma-Glu-L-Lys-D-Ala-D-Ala) <=> UMP + MurAc(oyl-L-Ala-D-gamma-Glu-L-Lys-D-Ala-D-Ala)-diphospho- undecaprenol in the cytosol. UDPMurAc(oyl-L-Ala-D-gamma-Glu-L-Lys-D-Ala-D-Ala):undecaprenyl-phosphate phospho-N-acetylmuramoyl-pentapeptide-transferase (EC 2.7.8.13), encoded by ACR54_RS19570.
- Undecaprenylphosphate + UDP-N-acetylmuramoyl-L-alanyl-D-glutamyl-6-carboxy-L-lysyl-D-alanyl- D-alanine <=> UMP + Undecaprenyl-diphospho-N-acetylmuramoyl-L-alanyl-D-glutamyl-meso-2-6-diaminopimeloyl-D-alanyl-D-alanine in the cytosol. UDP-N-acetylmuramoyl-L-alanyl-gamma-D-glutamyl-meso-2,6-diaminopimeloyl-D-alanyl-D-alanine:undecaprenyl-phosphate phospho-N-acetylmuramoyl-pentapeptide-transferase (EC 2.7.8.13), encoded by ACR54_RS19570.
- UDP-N-acetylglucosamine + Undecaprenyl-diphospho-N-acetylmuramoyl-L-alanyl-D-glutamyl-meso-2-6-diaminopimeloyl-D-alanyl-D-alanine <=> UDP + Undecaprenyl-diphospho-N-acetylmuramoyl--N-acetylglucosamine-L-ala-D-glu-meso-2-6-diaminopimeloyl-D-ala-D-ala in the cytosol. UDP-N-acetyl-D-glucosamine:undecaprenyl-diphospho-N-acetylmuramoyl-L-alanyl-gamma-D-glutamyl-meso-2,6-diaminopimeloyl-D-alanyl-D-alanine 4-beta-N-acetylglucosaminlytransferase (EC 2.4.1.227), encoded by ACR54_RS19555.
- ATP + NH3 + Undecaprenyl-diphospho-N-acetylmuramoyl--N-acetylglucosamine-L-ala-D-glu-meso-2-6-diaminopimeloyl-D-ala-D-ala => ADP + Phosphate + H+ + Undecaprenyl-diphospho-N-acetylmuramoyl-(N-acetylglucosamine)-L-alanyl-D-glutaminyl-meso-2,6-diaminopimeloyl-D-alanyl-D-alanine in the cytosol. Undecaprenyl-diphospho-N-acetylmuramoyl-(N-acetylglucosamine)- (EC 6.3.1.2), encoded by ACR54_RS11055.
- UDP-N-acetylglucosamine + MurAc(oyl-L-Ala-D-gamma-Glu-L-Lys-D-Ala-D-Ala)-diphospho- undecaprenol <=> UDP + Undecaprenyl-diphospho-N-acetylmuramoyl-(N-acetylglucosamine)-L-alanyl-gamma-D-glutamyl-L-lysyl-D-alanyl-D-alanine in the cytosol. UDP-N-acetyl-D-glucosamine:N-acetyl-alpha-D-muramyl(oyl-L-Ala-gamma-D-Glu-L-Lys-D-Ala-D-Ala)-diphosphoundecaprenol 4-beta-N-acetylglucosaminlytransferase (EC 2.4.1.227), encoded by ACR54_RS19555.
- ATP + NH3 + Undecaprenyl-diphospho-N-acetylmuramoyl-(N-acetylglucosamine)-L-alanyl-gamma-D-glutamyl-L-lysyl-D-alanyl-D-alanine => ADP + Phosphate + H+ + Undecaprenyl-diphospho-N-acetylmuramoyl-(N-acetylglucosamine)-L-alanyl-D-isoglutaminyl-L-lysyl-D-alanyl-D-alanine in the cytosol. Undecaprenyl-diphospho-N-acetylmuramoyl-(N-acetylglucosamine)-L-alanyl-gamma-D-glutamyl-L-lysyl-D-alanyl-D-alanine:ammonia ligase (ADP-forming) (EC 6.3.5.-), encoded by ACR54_RS11055.